Transport in Arabidopsis thaliana
Subsystem of Arabidopsis (sysbiolux/ISB705MetabolicNetworkModeling), a genome-scale metabolic model of Arabidopsis thaliana. It holds 90 reactions.
The model file names no subsystems; reactions are grouped by the subsystem or pathway that their identifiers have in BiGG, VMH, KEGG or MetaCyc, so a group may be only a fragment of its pathway.

1. Starch drain (Bc4)
   Starch [periplasm] → Starch [cytoplasm]

2. Pyruvate transporter (TCM1)
   Pyruvate [cytoplasm] ⇌ Pyruvate [mitochondrion]

3. Serine transporter (TCM10)
   L-Serine [mitochondrion] ⇌ L-Serine [cytoplasm]

4. Serine transporter (TCX2)
   L-Serine [cytoplasm] ⇌ L-Serine [peroxisome]

5. ATP transporter (TCM11)
   ATP [cytoplasm] ⇌ ATP [mitochondrion]

6. ADP transporter (TCM12)
   ADP [cytoplasm] ⇌ ADP [mitochondrion]

7. AMP transporter (TCM13)
   AMP [cytoplasm] ⇌ AMP [mitochondrion]

8. CoA (TCM16)
   CoA [cytoplasm] ⇌ CoA [mitochondrion]

9. CO2 transporter (TCM17)
   CO2 [cytoplasm] ⇌ CO2 [mitochondrion]

10. Acetate transporter (TCM18)
   Acetate [cytoplasm] ⇌ Acetate [mitochondrion]

11. Phosphate transporter/Dicarboxylate translocator (TCM19)
   Orthophosphate [cytoplasm] ⇌ Orthophosphate [mitochondrion]

12. Malate transporter/Dicarboxylate translocator (TCM2)
   (S)-Malate [cytoplasm] ⇌ (S)-Malate [mitochondrion]

13. H2O transporter (TCM20)
   H2O [cytoplasm] ⇌ H2O [mitochondrion]

14. Proton transporter (TCM21)
   H+ [cytoplasm] ⇌ H+ [mitochondrion]

15. Glutamine transporter (TCM22)
   L-Glutamine [cytoplasm] ⇌ L-Glutamine [mitochondrion]

16. ThPP transporter (TCM26)
   Thiamin diphosphate [cytoplasm] ⇌ Thiamin diphosphate [mitochondrion]

17. Oxigen transport (TCM27)
   Oxygen [cytoplasm] ⇌ Oxygen [mitochondrion]

18. NH3 transport (TCM28)
   NH3 [cytoplasm] ⇌ NH3 [mitochondrion]

19. Succinate transporter (TCM29)
   Succinate [cytoplasm] ⇌ Succinate [mitochondrion]

20. Phosphate transporter/Dicarboxylate translocator (TCM3)
   Diphosphate [cytoplasm] ⇌ Diphosphate [mitochondrion]

21. Isocitrate transporter (TCM30)
   Isocitrate [cytoplasm] ⇌ Isocitrate [mitochondrion]

22. L-Ornithine transporter (TCM31)
   L-Ornithine [cytoplasm] ⇌ L-Ornithine [mitochondrion]

23. L-Citrulline transporter (TCM32)
   L-Citrulline [cytoplasm] ⇌ L-Citrulline [mitochondrion]

24. Citrate transporter (TCM4)
   Citrate [cytoplasm] ⇌ Citrate [mitochondrion]

25. Aspartate transporter (TCM5)
   L-Aspartate [cytoplasm] ⇌ L-Aspartate [mitochondrion]

26. Glutamate transporter (TCM6)
   L-Glutamate [cytoplasm] ⇌ L-Glutamate [mitochondrion]

27. Oxaloacetate transporter (TCM7)
   Oxaloacetate [cytoplasm] ⇌ Oxaloacetate [mitochondrion]

28. alpha-ketoglutarate transporters (TCM8)
   2-Oxoglutarate [cytoplasm] ⇌ 2-Oxoglutarate [mitochondrion]

29. Glycine transporter (TCM9)
   Glycine [cytoplasm] ⇌ Glycine [mitochondrion]

30. Glucose translocator (TCP1)
   alpha-D-Glucose [cytoplasm] ⇌ alpha-D-Glucose [periplasm]

31. Phosphate transporter/Dicarboxylate translocator (TCP10)
   Orthophosphate [cytoplasm] ⇌ Orthophosphate [periplasm]

32. Malate transporter (TCP11)
   (S)-Malate [cytoplasm] ⇌ (S)-Malate [periplasm]

33. Oxaloacetate transporter (TCP12)
   Oxaloacetate [cytoplasm] ⇌ Oxaloacetate [periplasm]

34. Sulfate transporter (TCP13)
   Sulfate [cytoplasm] ⇌ Sulfate [periplasm]

35. NH3 transport (TCP14)
   NH3 [cytoplasm] ⇌ NH3 [periplasm]

36. Nitrite transporter (TCP15)
   Nitrite [cytoplasm] ⇌ Nitrite [periplasm]

37. Maltose transporter (TCP16)
   Maltose [periplasm] ⇌ Maltose [cytoplasm]

38. Glycolate transporter (TCP17)
   Glycolate [cytoplasm] ⇌ Glycolate [periplasm]

39. alpha-ketoglutarate translocator (TCP18)
   2-Oxoglutarate [cytoplasm] ⇌ 2-Oxoglutarate [periplasm]

40. H2O transport (TCP19)
   H2O [cytoplasm] ⇌ H2O [periplasm]

41. CO2 fixation (TCP2)
   CO2 [cytoplasm] ⇌ CO2 [periplasm]

42. ATP transporter (TCP20)
   ATP [cytoplasm] ⇌ ATP [periplasm]

43. ADP transporter (TCP21)
   ADP [cytoplasm] ⇌ ADP [periplasm]

44. Proton transporter (TCP22)
   H+ [cytoplasm] ⇌ H+ [periplasm]

45. Glutamate transporter (TCP23)
   L-Glutamate [cytoplasm] ⇌ L-Glutamate [periplasm]

46. Oxigen transport (TCP25)
   Oxygen [cytoplasm] ⇌ Oxygen [periplasm]

47. Phosphate transporter/Dicarboxylate translocator (TCP26)
   Diphosphate [cytoplasm] ⇌ Diphosphate [periplasm]

48. Glutamine transporter (TCP27)
   L-Glutamine [cytoplasm] ⇌ L-Glutamine [periplasm]

49. L-Ornithine transporter (TCP29)
   L-Ornithine [cytoplasm] ⇌ L-Ornithine [periplasm]

50. Pyruvate transporter (TCP3)
   Pyruvate [cytoplasm] ⇌ Pyruvate [periplasm]

51. L-Citrulline transporter (TCP30)
   L-Citrulline [cytoplasm] ⇌ L-Citrulline [periplasm]

52. Fatty accid in plastid (TCP31)
   Hexadecanoic acid [periplasm] → Hexadecanoic acid [cytoplasm]

53. Fatty acid transporter(for beta oxidation) (TCX7)
   Hexadecanoic acid [cytoplasm] ⇌ Hexadecanoic acid [peroxisome]

54. phosphoenolpyruvate transporter (TCP4)
   Phosphoenolpyruvate [cytoplasm] ⇌ Phosphoenolpyruvate [periplasm]

55. 2-phosphoglycerate transporter (TCP5)
   2-Phospho-D-glycerate [cytoplasm] ⇌ 2-Phospho-D-glycerate [periplasm]

56. alpha-D-Glucose 6-phosphate transporter (TCP6)
   alpha-D-Glucose 6-phosphate [cytoplasm] ⇌ alpha-D-Glucose 6-phosphate [periplasm]

57. Triose phosphate translocator (G3P) (TCP7)
   D-Glyceraldehyde 3-phosphate [cytoplasm] ⇌ D-Glyceraldehyde 3-phosphate [periplasm]

58. Triose phosphate trasnlocator (glyceroneP) (TCP8)
   Glycerone phosphate [cytoplasm] ⇌ Glycerone phosphate [periplasm]

59. Triose phosphate translocator (3-phosphoglycerate) (TCP9)
   3-Phospho-D-glycerate [cytoplasm] ⇌ 3-Phospho-D-glycerate [periplasm]

60. Sulfate transporter (TCV1)
   Sulfate [cytoplasm] ⇌ Sulfate [vacuole]

61. Malate transporter (TCV2)
   (S)-Malate [cytoplasm] ⇌ (S)-Malate [vacuole]

62. Nitrate transporter (TCV3)
   Nitrate [cytoplasm] ⇌ Nitrate [vacuole]

63. Sucrose transporter (TCV4)
   Sucrose [cytoplasm] ⇌ Sucrose [vacuole]

64. Citrate transporter (TCV5)
   Citrate [cytoplasm] ⇌ Citrate [vacuole]

65. Glycine transport (TCX1)
   Glycine [cytoplasm] ⇌ Glycine [peroxisome]

66. Phosphate transporter/Dicarboxylate translocator (TCX10)
   Diphosphate [cytoplasm] ⇌ Diphosphate [peroxisome]

67. H2O transporter (TCX11)
   H2O [cytoplasm] ⇌ H2O [peroxisome]

68. Oxigen transport (TCX12)
   Oxygen [cytoplasm] ⇌ Oxygen [peroxisome]

69. Glycerate transport (TCX13)
   D-Glycerate [peroxisome] ⇌ D-Glycerate [cytoplasm]

70. Glycerate transport (TCP24)
   D-Glycerate [cytoplasm] ⇌ D-Glycerate [periplasm]

71. Citrate transporter (TCX14)
   Citrate [cytoplasm] ⇌ Citrate [peroxisome]

72. Succinate transporter (TCX15)
   Succinate [cytoplasm] ⇌ Succinate [peroxisome]

73. Isocitrate transporter (TCX16)
   Isocitrate [cytoplasm] ⇌ Isocitrate [peroxisome]

74. Oxaloacetate transporter (TCX17)
   Oxaloacetate [cytoplasm] ⇌ Oxaloacetate [peroxisome]

75. Proton transporter (TCX18)
   H+ [cytoplasm] ⇌ H+ [peroxisome]

76. CoA (TCX19)
   CoA [cytoplasm] ⇌ CoA [peroxisome]

77. Glycolate transporter (TCX3)
   Glycolate [cytoplasm] ⇌ Glycolate [peroxisome]

78. alpha-ketoglutarate translocator (TCX4)
   2-Oxoglutarate [cytoplasm] ⇌ 2-Oxoglutarate [peroxisome]

79. Glutamate translocator (TCX5)
   L-Glutamate [cytoplasm] ⇌ L-Glutamate [peroxisome]

80. Malate transporter/Dicarboxylate translocator (TCX6)
   (S)-Malate [cytoplasm] ⇌ (S)-Malate [peroxisome]

81. ATP transporter (TCX8)
   ATP [cytoplasm] ⇌ ATP [peroxisome]

82. AMP transporter (TCX9)
   AMP [cytoplasm] ⇌ AMP [peroxisome]

83. V0001
   Folate [cytoplasm] → Folate [vacuole]

84. V0002
   Riboflavin [cytoplasm] → Riboflavin [vacuole]

85. V0003
   Biotin [cytoplasm] → Biotin [vacuole]

86. V0004
   Chlorophyll a [cytoplasm] → Chlorophyll a [vacuole]

87. V0005
   Ubiquinone [cytoplasm] → Ubiquinone [vacuole]

88. V0006
   Thiamine [cytoplasm] → Thiamine [vacuole]

89. V0007
   Nicotinamide [cytoplasm] → Nicotinamide [vacuole]

90. V0008
   CoA [cytoplasm] → CoA [vacuole]